# Cardiolipin Biosynthesis CL(i-13:0/i-14:0/a-13:0/i-15:0) (SMP0057556, PW058477)

Organism: Homo sapiens
Category: Disease

## Summary
Cardiolipin (CL) is an important component of the inner mitochondrial membrane where it constitutes about 20% of the total lipid composition. It is essential for the optimal function of numerous enzymes that are involved in mitochondrial energy metabolism. (Wikipedia) Cardiolipin biosynthesis occurs mainly in the mitochondria, but there also exists an alternative synthesis route for CDP-diacylglycerol that takes place in the endoplasmic reticulum. This second route may supplement this pathway. All membrane-localized enzymes are coloured dark green in the image. First, dihydroxyacetone phosphate (or glycerone phosphate) from glycolysis is used by the cytosolic enzyme glycerol-3-phosphate dehydrogenase [NAD(+)] to synthesize sn-glycerol 3-phosphate. Second, the mitochondrial outer membrane enzyme glycerol-3-phosphate acyltransferase esterifies an acyl-group to the sn-1 position of sn-glycerol 3-phosphate to form 1-acyl-sn-glycerol 3-phosphate (lysophosphatidic acid or LPA). Third, the enzyme 1-acyl-sn-glycerol-3-phosphate acyltransferase converts LPA into phosphatidic acid (PA or 1,2-diacyl-sn-glycerol 3-phosphate) by esterifying an acyl-group to the sn-2 position of the glycerol backbone. PA is then transferred to the inner mitochondrial membrane to continue cardiolipin synthesis. Fourth, magnesium-dependent phosphatidate cytidylyltransferase catalyzes the conversion of PA into CDP-diacylglycerol. Fifth, CDP-diacylglycerol--glycerol-3-phosphate 3-phosphatidyltransferase synthesizes phosphatidylglycerophosphate (PGP). Sixth, phosphatidylglycerophosphatase and protein-tyrosine phosphatase dephosphorylates PGP to form phosphatidylglycerol (PG). Last, cardiolipin synthase catalyzes the synthesis of cardiolipin by transferring a phosphatidyl group from a second CDP-diacylglycerol to PG. It requires a divalent metal cation cofactor. Newly synthesized cardiolipins undergo remodeling, a process carried out by the enzyme tafazzin. A mutated tafazzin gene disrupts this post-synthetic remodeling and causes Barth syndrome (BTHS), an X-linked human disease (PMID: 16973164). BTHS patients seem to lack acyl specificity and consequently, many potential cardiolipin species can exist (PMID: 16226238).

## Proteins
Phosphatidate cytidylyltransferase 2 (CDS2, O95674); Cardiolipin synthase (CRLS1, Q9UJA2); CDP-diacylglycerol--glycerol-3-phosphate 3-phosphatidyltransferase, mitochondrial (PGS1, Q32NB8); Glycerol-3-phosphate acyltransferase 1, mitochondrial (GPAM, Q9HCL2); Glycerol-3-phosphate dehydrogenase [NAD(+)], cytoplasmic (GPD1, P21695); Phosphatidylglycerophosphatase and protein-tyrosine phosphatase 1 (PTPMT1, Q8WUK0); 1-acyl-sn-glycerol-3-phosphate acyltransferase epsilon (AGPAT5, Q9NUQ2)

## Metabolites
CDP-DG(a-13:0/i-15:0); CDP-DG(i-13:0/i-14:0); CL(i-13:0/i-14:0/a-13:0/i-15:0); Coenzyme A; Cytidine monophosphate; Cytidine triphosphate; Dihydroxyacetone phosphate; Glycerol 3-phosphate; Hydrogen Ion; Isotetradecanoyl-CoA; Isotridecanoyl-CoA; LPA(i-13:0/0:0); NAD; NADH; PA(i-13:0/i-14:0); PG(i-13:0/i-14:0); PGP(i-13:0/i-14:0); Phosphate; Pyrophosphate; Water

## Steps
1. NADH + Dihydroxyacetone phosphate + Hydrogen Ion => NAD + Glycerol 3-phosphate; catalysed by Glycerol-3-phosphate dehydrogenase [NAD(+)], cytoplasmic (GPD1)
2. Isotridecanoyl-CoA + Glycerol 3-phosphate => Coenzyme A + LPA(i-13:0/0:0); catalysed by Glycerol-3-phosphate acyltransferase 1, mitochondrial (GPAM)
3. LPA(i-13:0/0:0) + Isotetradecanoyl-CoA => Coenzyme A + PA(i-13:0/i-14:0); catalysed by 1-acyl-sn-glycerol-3-phosphate acyltransferase epsilon (AGPAT5)
4. Cytidine triphosphate + PA(i-13:0/i-14:0) => CDP-DG(i-13:0/i-14:0) + Pyrophosphate; catalysed by Phosphatidate cytidylyltransferase 2 (CDS2); EC 2.7.7.41
5. CDP-DG(i-13:0/i-14:0) + Glycerol 3-phosphate => Cytidine monophosphate + PGP(i-13:0/i-14:0); catalysed by CDP-diacylglycerol--glycerol-3-phosphate 3-phosphatidyltransferase, mitochondrial (PGS1); EC 2.7.8.5
6. Water + PGP(i-13:0/i-14:0) => Phosphate + PG(i-13:0/i-14:0); catalysed by Phosphatidylglycerophosphatase and protein-tyrosine phosphatase 1 (PTPMT1)
7. CDP-DG(a-13:0/i-15:0) + PG(i-13:0/i-14:0) => Cytidine monophosphate + CL(i-13:0/i-14:0/a-13:0/i-15:0); catalysed by Cardiolipin synthase (CRLS1)

## Linked pathways
Glycolysis via Dihydroxyacetone phosphate

## References
PMID 16678169, PMID 21173190, PMID 22409430, PMID 18238778, PMID 16460752, PMID 24549054, PMID 7772607, PMID 14702039, PMID 17974005